# Cardiolipin Biosynthesis CL(16:1(9Z)/22:5(7Z,10Z,13Z,16Z,19Z)/22:5(7Z,10Z,13Z,16Z,19Z)/16:0) (SMP0027882, PW028759)

Organism: Homo sapiens
Category: Metabolic

## Description
Cardiolipin (CL) is an important component of the inner mitochondrial membrane where it constitutes about 20% of the total lipid composition. It is essential for the optimal function of numerous enzymes that are involved in mitochondrial energy metabolism. (Wikipedia) Cardiolipin biosynthesis occurs mainly in the mitochondria, but there also exists an alternative synthesis route for CDP-diacylglycerol that takes place in the endoplasmic reticulum. This second route may supplement this pathway. All membrane-localized enzymes are coloured dark green in the image. First, dihydroxyacetone phosphate (or glycerone phosphate) from glycolysis is used by the cytosolic enzyme glycerol-3-phosphate dehydrogenase [NAD(+)] to synthesize sn-glycerol 3-phosphate. Second, the mitochondrial outer membrane enzyme glycerol-3-phosphate acyltransferase esterifies an acyl-group to the sn-1 position of sn-glycerol 3-phosphate to form 1-acyl-sn-glycerol 3-phosphate (lysophosphatidic acid or LPA). Third, the enzyme 1-acyl-sn-glycerol-3-phosphate acyltransferase converts LPA into phosphatidic acid (PA or 1,2-diacyl-sn-glycerol 3-phosphate) by esterifying an acyl-group to the sn-2 position of the glycerol backbone. PA is then transferred to the inner mitochondrial membrane to continue cardiolipin synthesis. Fourth, magnesium-dependent phosphatidate cytidylyltransferase catalyzes the conversion of PA into CDP-diacylglycerol. Fifth, CDP-diacylglycerol--glycerol-3-phosphate 3-phosphatidyltransferase synthesizes phosphatidylglycerophosphate (PGP). Sixth, phosphatidylglycerophosphatase and protein-tyrosine phosphatase dephosphorylates PGP to form phosphatidylglycerol (PG). Last, cardiolipin synthase catalyzes the synthesis of cardiolipin by transferring a phosphatidyl group from a second CDP-diacylglycerol to PG. It requires a divalent metal cation cofactor.

## Reactions and transport
1. NADH + Dihydroxyacetone phosphate + Hydrogen Ion => NAD + Glycerol 3-phosphate; catalyst: Glycerol-3-phosphate dehydrogenase [NAD(+)], cytoplasmic (GPD1)
2. Palmitoleyl-CoA + Glycerol 3-phosphate => Coenzyme A + LPA(16:1(9Z)/0:0); catalyst: Glycerol-3-phosphate acyltransferase 1, mitochondrial (GPAM)
3. Clupanodonoyl-CoA + LPA(16:1(9Z)/0:0) => Coenzyme A + PA(16:1(9Z)/22:5(7Z,10Z,13Z,16Z,19Z)); catalyst: 1-acyl-sn-glycerol-3-phosphate acyltransferase epsilon (AGPAT5)
4. PA(16:1(9Z)/22:5(7Z,10Z,13Z,16Z,19Z)) + Cytidine triphosphate => Pyrophosphate + CDP-DG(16:1(9Z)/22:5(7Z,10Z,13Z,16Z,19Z)); catalyst: Phosphatidate cytidylyltransferase 2 (CDS2); EC 2.7.7.41
5. Glycerol 3-phosphate + CDP-DG(16:1(9Z)/22:5(7Z,10Z,13Z,16Z,19Z)) => Cytidine monophosphate + PGP(16:1(9Z)/22:5(7Z,10Z,13Z,16Z,19Z)); catalyst: CDP-diacylglycerol--glycerol-3-phosphate 3-phosphatidyltransferase, mitochondrial (PGS1); EC 2.7.8.5
6. PGP(16:1(9Z)/22:5(7Z,10Z,13Z,16Z,19Z)) + Water => PG(16:1(9Z)/22:5(7Z,10Z,13Z,16Z,19Z)) + Phosphate; catalyst: Phosphatidylglycerophosphatase and protein-tyrosine phosphatase 1 (PTPMT1)
7. PG(16:1(9Z)/22:5(7Z,10Z,13Z,16Z,19Z)) + CDP-DG(22:5(7Z,10Z,13Z,16Z,19Z)/16:0) => Cytidine monophosphate + CL(16:1(9Z)/22:5(7Z,10Z,13Z,16Z,19Z)/22:5(7Z,10Z,13Z,16Z,19Z)/16:0); catalyst: Cardiolipin synthase (CRLS1)

## Linked pathways
Glycolysis via Dihydroxyacetone phosphate

## Proteins
Phosphatidate cytidylyltransferase 2 (CDS2, O95674); Cardiolipin synthase (CRLS1, Q9UJA2); CDP-diacylglycerol--glycerol-3-phosphate 3-phosphatidyltransferase, mitochondrial (PGS1, Q32NB8); Glycerol-3-phosphate acyltransferase 1, mitochondrial (GPAM, Q9HCL2); Glycerol-3-phosphate dehydrogenase [NAD(+)], cytoplasmic (GPD1, P21695); Phosphatidylglycerophosphatase and protein-tyrosine phosphatase 1 (PTPMT1, Q8WUK0); 1-acyl-sn-glycerol-3-phosphate acyltransferase epsilon (AGPAT5, Q9NUQ2)

## Metabolites
CDP-DG(16:1(9Z)/22:5(7Z,10Z,13Z,16Z,19Z)); CDP-DG(22:5(7Z,10Z,13Z,16Z,19Z)/16:0); CL(16:1(9Z)/22:5(7Z,10Z,13Z,16Z,19Z)/22:5(7Z,10Z,13Z,16Z,19Z)/16:0); Clupanodonoyl-CoA; Coenzyme A; Cytidine monophosphate; Cytidine triphosphate; Dihydroxyacetone phosphate; Glycerol 3-phosphate; Hydrogen Ion; LPA(16:1(9Z)/0:0); NAD; NADH; PA(16:1(9Z)/22:5(7Z,10Z,13Z,16Z,19Z)); PG(16:1(9Z)/22:5(7Z,10Z,13Z,16Z,19Z)); PGP(16:1(9Z)/22:5(7Z,10Z,13Z,16Z,19Z)); Palmitoleyl-CoA; Phosphate; Pyrophosphate; Water

## References
PMID 16678169, PMID 21173190, PMID 22409430, PMID 18238778, PMID 16460752, PMID 24549054, PMID 7772607, PMID 14702039, PMID 17974005